One subsystem of 1114 (emmaatlls/git_repository_emma), a genome-scale metabolic model of an organism or community that the file does not name: 13 reactions and 4 genes.
The model file names no subsystems; reactions are grouped by the subsystem or pathway that their identifiers have in BiGG, VMH, KEGG or MetaCyc, so a group may be only a fragment of its pathway.

- N-Acetyl-D-mannosamine + H2O + Phosphoenolpyruvate <=> N-Acetylneuraminate + Phosphate in the cytosol. N-Acetylneuraminate pyruvate-lyase (EC 2.5.1.56), no gene assigned. Rhea 19273, 19274; KEGG R01804; MetaNetX MNXR95297.
- H2O + Two linked disacharide pentapeptide and tripeptide murein units (uncrosslinked, middle of chain) => D-Alanine + Two linked disacharide tetrapeptide and tripeptide murein units (uncrosslinked, middle of chain) in the periplasm. Murein D,D-carboxypeptidase (murein5p3p) (periplasm) (EC 3.4.16.4), encoded by OCMEHE_02225. MetaNetX MNXR143209.
- H2O + Two linked disacharide tetrapeptide and tripeptide murein units (uncrosslinked, middle of chain) => D-Alanine + Two linked disacharide tripeptide murein units (uncrosslinked, middle of chain) in the periplasm. Murein L,D-carboxypeptidase (murein4p3p) (periplasm) (EC 3.4.17.13), no gene assigned. MetaNetX MNXR143240.
- 2 Undecaprenyl-diphospho-N-acetylmuramoyl-(N-acetylglucosamine)-L-ala-D-glu-meso-2,6-diaminopimeloyl-D-ala-D-ala [cytosol] => 2 H+ [cytosol] + Two linked disacharide pentapeptide murein units (uncrosslinked, middle of chain) [periplasm] + 2 Undecaprenyl diphosphate [cytosol]. Murein polymerizing transglycosylase, encoded by OCMEHE_00471 or OCMEHE_01042 or (OCMEHE_00471 and OCMEHE_01042). MetaNetX MNXR143249.
- Two linked disacharide pentapeptide murein units (uncrosslinked, middle of chain) => D-Alanine + Two disacharide linked murein units, pentapeptide crosslinked tetrapeptide (A2pm->D-ala) (middle of chain) in the periplasm. Murein crosslinking transpeptidase 1A:(A2pm->D-ala) (periplasm), encoded by OCMEHE_00471 or OCMEHE_01041. MetaNetX MNXR101426.
- H2O + Two disacharide linked murein units, pentapeptide crosslinked tetrapeptide (A2pm->D-ala) (middle of chain) => D-Alanine + Two disacharide linked murein units, tetrapeptide corsslinked tetrapeptide (A2pm->D-ala) (middle of chain) in the periplasm. Murein D,D-carboxypeptidase (murein5px4p) (periplasm) (EC 3.4.16.4), encoded by OCMEHE_02225. MetaNetX MNXR143206.
- Two linked disacharide pentapeptide murein units (uncrosslinked, middle of chain) => D-Alanyl-D-alanine + Two disacharide linked murein units, pentapeptide corsslinked tripeptide (A2pm->A2pm) (middle of chain) in the periplasm. Murein crosslinking transpeptidase 1B:(A2pm->A2pm) (periplasm), encoded by OCMEHE_00471 or OCMEHE_01041. MetaNetX MNXR143204.
- H2O + Two disacharide linked murein units, pentapeptide corsslinked tripeptide (A2pm->A2pm) (middle of chain) => D-Alanyl-D-alanine + Two disacharide linked murein units, tripeptide crosslinked tripeptide (A2pm->A2pm) (middle of chain) in the periplasm. Murein L,D-carboxypeptidase (murein5px3p) (periplasm) (EC 3.4.17.13), no gene assigned. MetaNetX MNXR143241.
- H2O + Two linked disacharide pentapeptide murein units (uncrosslinked, middle of chain) => D-Alanine + Two linked disacharide pentapeptide and tetrapeptide murein units (uncrosslinked, middle of chain) in the periplasm. Murein D,D-carboxypeptidase (murein5p5p) (periplasm) (EC 3.4.16.4), encoded by OCMEHE_02225. MetaNetX MNXR101431.
- H2O + Two linked disacharide pentapeptide and tetrapeptide murein units (uncrosslinked, middle of chain) => D-Alanine + Two linked disacharide tetrapeptide murein units (uncrosslinked, middle of chain) in the periplasm. Murein D,D-carboxypeptidase (murein5p4p) (periplasm) (EC 3.4.16.4), encoded by OCMEHE_02225. MetaNetX MNXR143208.
- Two linked disacharide pentapeptide murein units (uncrosslinked, middle of chain) [periplasm] + Undecaprenyl-diphospho-N-acetylmuramoyl-(N-acetylglucosamine)-L-ala-D-glu-meso-2,6-diaminopimeloyl-D-ala-D-ala [cytosol] => H+ [cytosol] + Three linked disacharide pentapeptide murein units (uncrosslinked, middle of chain) [periplasm] + Undecaprenyl diphosphate [cytosol]. Murein polymerizing transglycosylase 2 (three linked units), encoded by OCMEHE_01042 or (OCMEHE_00471 and OCMEHE_01042). MetaNetX MNXR143250.
- Three linked disacharide pentapeptide murein units (uncrosslinked, middle of chain) => 2 D-Alanine + Three disacharide linked murein units (pentapeptide crosslinked tetrapeptide (A2pm->D-ala) tetrapeptide corsslinked tetrapeptide (A2pm->D-ala)) (middle of chain) in the periplasm. Murein crosslinking transpeptidase 1A:(A2pm->D-ala) (periplasm), encoded by OCMEHE_00471 or OCMEHE_01041. MetaNetX MNXR143205.
- H2O + Three disacharide linked murein units (pentapeptide crosslinked tetrapeptide (A2pm->D-ala) tetrapeptide corsslinked tetrapeptide (A2pm->D-ala)) (middle of chain) => D-Alanine + Three disacharide linked murein units (tetrapeptide crosslinked tetrapeptide (A2pm->D-ala) & tetrapeptide corsslinked tetrapeptide (A2pm->D-ala)) (middle of chain) in the periplasm. Murein D,D-carboxypeptidase (murein5px4px4p) (periplasm) (EC 3.4.16.4), encoded by OCMEHE_02225. MetaNetX MNXR143207.

Genes: OCMEHE_00471, OCMEHE_01041, OCMEHE_02225, OCMEHE_01042

Subsystem: Murein Biosynthesis